Tetrahydrobiopterin metabolism in Staphylococcus equorum subsp. equorum Mu2
Subsystem of AGORA 1.03 Staphylococcus equorum subsp. equorum Mu2, a genome-scale metabolic model of Staphylococcus equorum subsp. equorum Mu2. It holds 3 reactions and 3 genes.

- 6,7-dihydrobiopterin + H+ + NADH => NAD+ + 5,6,7,8-tetrahydrobiopterin in the cytosol. 6, 7-Dihydropteridine Reductase (EC 1.5.1.34), encoded by g.24945.CDS.616 or g.24945.CDS.266.
- GTP + H2O => 7,8-dihydroneopterin 3-triphosphate(4-) + Formate + H+ in the cytosol. GTP Cyclohydrolase I (EC 3.5.4.16), encoded by 1159488.5.peg.1400.
- 6,7-dihydrobiopterin + H+ + NADPH => NADP+ + 5,6,7,8-tetrahydrobiopterin in the cytosol. NADPH:6, 7-Dihydropteridine Oxidoreductase Ec:1.5.1.34, encoded by g.24945.CDS.266 or g.24945.CDS.616.

Genes: g.24945.CDS.616, g.24945.CDS.266, 1159488.5.peg.1400